A KEGG organism pathway
Organism: Brevundimonas goettingensis (Prokaryotes > Bacteria > Alphaproteobacteria > Brevundimonas) (part 2 of 3)
Derived from the reference map by orthology, which does not show that the pathway is active here.

Reaction sequence 16
Step 8: Coproporphyrinogen III <=> Protoporphyrinogen IX. Coproporphyrinogen III + Oxygen <=> Protoporphyrinogen IX + 2 CO2 + 2 H2O (R03220, EC 1.3.3.3). Catalysed by coproporphyrinogen III oxidase: hemF (IFJ75_12295). Alternatively: Coproporphyrinogen III + 2 S-Adenosyl-L-methionine <=> Protoporphyrinogen IX + 2 CO2 + 2 L-Methionine + 2 5'-Deoxyadenosine (R06895, EC 1.3.98.3). Catalysed by oxygen-independent coproporphyrinogen III oxidase: hemN (IFJ75_04650).
Step 9: Protoporphyrinogen IX => Protoporphyrin. Protoporphyrinogen IX + 3 Acceptor <=> Protoporphyrin + 3 Reduced acceptor (R12605, EC 1.3.99.-). Catalysed by protoporphyrinogen IX oxidase: IFJ75_17115.
Step 10: Protoporphyrin <=> Heme. Protoporphyrin + Fe2+ <=> Heme + 2 H+ (R00310, EC 4.98.1.1). Catalysed by protoporphyrin/coproporphyrin ferrochelatase: hemH (IFJ75_17120).

Reaction sequence 17 (genes listed for only part of it)
Step 1: L-Aspartate <=> 4-Phospho-L-aspartate. Reaction R00480 (IFJ75_15775), as in step 1 of reaction sequence 6.
Step 2: 4-Phospho-L-aspartate <=> L-Aspartate 4-semialdehyde. Reaction R02291 (IFJ75_16325), as in step 2 of reaction sequence 6.
Step 3: L-Aspartate 4-semialdehyde <=> (2S,4S)-4-Hydroxy-2,3,4,5-tetrahydrodipicolinate. L-Aspartate 4-semialdehyde + Pyruvate <=> (2S,4S)-4-Hydroxy-2,3,4,5-tetrahydrodipicolinate + H2O (R10147, EC 4.3.3.7). Catalysed by 4-hydroxy-tetrahydrodipicolinate synthase: IFJ75_07045.
Step 4: (2S,4S)-4-Hydroxy-2,3,4,5-tetrahydrodipicolinate <=> 2,3,4,5-Tetrahydrodipicolinate. 2,3,4,5-Tetrahydrodipicolinate + NAD+ + H2O <=> (2S,4S)-4-Hydroxy-2,3,4,5-tetrahydrodipicolinate + NADH + H+ (R04198, EC 1.17.1.8). Catalysed by 4-hydroxy-tetrahydrodipicolinate reductase: IFJ75_16005. Alternatively: 2,3,4,5-Tetrahydrodipicolinate + NADP+ + H2O <=> (2S,4S)-4-Hydroxy-2,3,4,5-tetrahydrodipicolinate + NADPH + H+ (R04199, EC 1.17.1.8). Catalysed by 4-hydroxy-tetrahydrodipicolinate reductase: IFJ75_16005.
Step 5: 2,3,4,5-Tetrahydrodipicolinate <=> LL-2,6-Diaminoheptanedioate. Reaction R07613. No gene is listed for this step.
Step 6: LL-2,6-Diaminoheptanedioate <=> meso-2,6-Diaminoheptanedioate (R02735, EC 5.1.1.7). Catalysed by diaminopimelate epimerase: IFJ75_16430.
Step 7: meso-2,6-Diaminoheptanedioate <=> L-Lysine. meso-2,6-Diaminoheptanedioate <=> L-Lysine + CO2 (R00451, EC 4.1.1.20). Catalysed by diaminopimelate decarboxylase: lysA (IFJ75_14980).

Reaction sequence 18 (genes listed for only part of it)
Step 1: Chorismate <=> 4-Hydroxybenzoate. Reaction R01302. No gene is listed for this step.
Step 2: 4-Hydroxybenzoate + all-trans-Polyprenyl diphosphate <=> 4-Hydroxy-3-polyprenylbenzoate. all-trans-Polyprenyl diphosphate + 4-Hydroxybenzoate <=> 4-Hydroxy-3-polyprenylbenzoate + Diphosphate (R05000, EC 2.5.1.39). Catalysed by 4-hydroxybenzoate polyprenyltransferase: IFJ75_00780.
Step 3: 4-Hydroxy-3-polyprenylbenzoate <=> 2-Polyprenylphenol. 2-Polyprenylphenol + CO2 <=> 4-Hydroxy-3-polyprenylbenzoate (R04985, EC 4.1.1.98). Catalysed by 4-hydroxy-3-polyprenylbenzoate decarboxylase: IFJ75_09640; flavin prenyltransferase: IFJ75_02305.
Step 4: 2-Polyprenylphenol <=> 2-Polyprenyl-6-hydroxyphenol. Reaction R08768. No gene is listed for this step.
Step 5: 2-Polyprenyl-6-hydroxyphenol <=> 2-Polyprenyl-6-methoxyphenol. 2-Polyprenyl-6-hydroxyphenol + S-Adenosyl-L-methionine <=> 2-Polyprenyl-6-methoxyphenol + S-Adenosyl-L-homocysteine (R08769, EC 2.1.1.222). Catalysed by 2-polyprenyl-6-hydroxyphenyl methylase / 3-demethylubiquinone-9 3-methyltransferase: ubiG (IFJ75_15770).
Step 6: 2-Polyprenyl-6-methoxyphenol <=> 2-Methoxy-6-all-trans-polyprenyl-1,4-benzoquinol. 2-Polyprenyl-6-methoxyphenol + Oxygen <=> 2-Methoxy-6-all-trans-polyprenyl-1,4-benzoquinol + H2O (R12658, EC 1.14.13.-). Catalysed by 2-octaprenyl-6-methoxyphenol hydroxylase: IFJ75_17070.
Step 7: 2-Methoxy-6-all-trans-polyprenyl-1,4-benzoquinol <=> 5-Methoxy-2-methyl-3-(all-trans-polyprenyl)benzene-1,4-diol. S-Adenosyl-L-methionine + 2-Methoxy-6-all-trans-polyprenyl-1,4-benzoquinol <=> S-Adenosyl-L-homocysteine + 5-Methoxy-2-methyl-3-(all-trans-polyprenyl)benzene-1,4-diol (R09737, EC 2.1.1.201). Catalysed by demethylmenaquinone methyltransferase / 2-methoxy-6-polyprenyl-1,4-benzoquinol methylase: IFJ75_14530.
Step 8: 5-Methoxy-2-methyl-3-(all-trans-polyprenyl)benzene-1,4-diol <=> 3-Demethylubiquinol. 5-Methoxy-2-methyl-3-(all-trans-polyprenyl)benzene-1,4-diol + Reduced acceptor + Oxygen <=> 3-Demethylubiquinol + Acceptor + H2O (R12067, EC 1.14.99.60). Catalysed by 3-demethoxyubiquinol 3-hydroxylase: IFJ75_15065.
Step 9: 3-Demethylubiquinol <=> Ubiquinol. S-Adenosyl-L-methionine + 3-Demethylubiquinol <=> S-Adenosyl-L-homocysteine + Ubiquinol (R12657, EC 2.1.1.64). Catalysed by 2-polyprenyl-6-hydroxyphenyl methylase / 3-demethylubiquinone-9 3-methyltransferase: ubiG.

Reaction sequence 19 (genes listed for only part of it)
Step 1: L-Glutamyl-tRNA(Glu) <=> (S)-4-Amino-5-oxopentanoate. Reaction R04109. No gene is listed for this step.
Step 2: (S)-4-Amino-5-oxopentanoate <=> 5-Aminolevulinate. Reaction R02272. No gene is listed for this step.
Step 3: 5-Aminolevulinate <=> Porphobilinogen. Reaction R00036 (hemB), as in step 4 of reaction sequence 16.
Step 4: Porphobilinogen <=> Hydroxymethylbilane. Reaction R00084 (hemC), as in step 5 of reaction sequence 16.
Step 5: Hydroxymethylbilane <=> Uroporphyrinogen III. Reaction R03165 (IFJ75_17530), as in step 6 of reaction sequence 16.
Step 6: Uroporphyrinogen III <=> Precorrin 2. 2 S-Adenosyl-L-methionine + Uroporphyrinogen III <=> 2 S-Adenosyl-L-homocysteine + Precorrin 2 (R03194, EC 2.1.1.107). Catalysed by uroporphyrin-III C-methyltransferase / precorrin-2 dehydrogenase / sirohydrochlorin ferrochelatase: cobA (IFJ75_03400).
Step 7: Precorrin 2 <=> Sirohydrochlorin. Precorrin 2 + NAD+ <=> Sirohydrochlorin + NADH + H+ (R03947, EC 1.3.1.76). Catalysed by uroporphyrin-III C-methyltransferase / precorrin-2 dehydrogenase / sirohydrochlorin ferrochelatase: cobA.
Step 8: Sirohydrochlorin <=> Siroheme. Siroheme + 2 H+ <=> Fe2+ + Sirohydrochlorin (R02864, EC 4.99.1.4). Catalysed by uroporphyrin-III C-methyltransferase / precorrin-2 dehydrogenase / sirohydrochlorin ferrochelatase: cobA.

Reaction sequence 20 (genes listed for only part of it)
Step 1: Ammonia <=> L-Glutamine. ATP + L-Glutamate + Ammonia <=> ADP + Orthophosphate + L-Glutamine (R00253, EC 6.3.1.2). Catalysed by glutamine synthetase: glnA (IFJ75_07120).
Step 2: L-Glutamine <=> Carbamoyl phosphate. 2 ATP + L-Glutamine + HCO3- + H2O <=> 2 ADP + Orthophosphate + L-Glutamate + Carbamoyl phosphate (R00575, EC 6.3.5.5). Catalysed by carbamoyl-phosphate synthase large subunit: carB (IFJ75_12895); carbamoyl-phosphate synthase small subunit: carA (IFJ75_12870).
Step 3: Carbamoyl phosphate <=> L-Citrulline. Carbamoyl phosphate + L-Ornithine <=> Orthophosphate + L-Citrulline (R01398, EC 2.1.3.3). Catalysed by ornithine carbamoyltransferase: argF (IFJ75_14905).
Step 4: L-Citrulline <=> N-(L-Arginino)succinate. ATP + L-Citrulline + L-Aspartate <=> AMP + Diphosphate + N-(L-Arginino)succinate (R01954, EC 6.3.4.5). Catalysed by argininosuccinate synthase: IFJ75_19470.
Step 5: N-(L-Arginino)succinate <=> L-Arginine. N-(L-Arginino)succinate <=> Fumarate + L-Arginine (R01086, EC 4.3.2.1). Catalysed by argininosuccinate lyase: argH (IFJ75_14970).
Step 6: L-Arginine <=> CO2 + Ammonia. Reaction R13308. No gene is listed for this step.

Reaction sequence 21 (genes listed for only part of it)
Step 1: Lycopene <=> delta-Carotene. Reaction R06963. No gene is listed for this step.
Step 2: delta-Carotene <=> alpha-Carotene (R06962, EC 5.5.1.19). Catalysed by lycopene beta-cyclase: crtY.
Step 3: alpha-Carotene <=> Zeinoxanthin. alpha-Carotene + 2 Reduced ferredoxin + H+ + Oxygen <=> Zeinoxanthin + 2 Oxidized ferredoxin + H2O (R07530, EC 1.14.15.24). Catalysed by beta-carotene 3-hydroxylase: IFJ75_10140.
Step 4: Zeinoxanthin <=> Lutein. Reaction R07531. No gene is listed for this step.

Further reactions
* 3-Oxo-OPC8-CoA <=> OPC6-CoA. OPC6-CoA + Acetyl-CoA <=> CoA + 3-Oxo-OPC8-CoA (R07891, EC 2.3.1.16). Catalysed by acetyl-CoA acyltransferase: IFJ75_15520.
* 3-Oxo-OPC6-CoA <=> OPC4-CoA. OPC4-CoA + Acetyl-CoA <=> CoA + 3-Oxo-OPC6-CoA (R07895, EC 2.3.1.16). Catalysed by acetyl-CoA acyltransferase: IFJ75_15520.
* 3-Oxo-OPC4-CoA <=> (+)-7-Isojasmonic acid CoA. (+)-7-Isojasmonic acid CoA + Acetyl-CoA <=> CoA + 3-Oxo-OPC4-CoA (R07899, EC 2.3.1.16). Catalysed by acetyl-CoA acyltransferase: IFJ75_15520.
* Acetyl-CoA <=> Acetoacetyl-CoA. 2 Acetyl-CoA <=> CoA + Acetoacetyl-CoA (R00238, EC 2.3.1.16, 2.3.1.9). Catalysed by acetyl-CoA C-acetyltransferase: IFJ75_10500, bktB (IFJ75_11375), IFJ75_14880, IFJ75_15520, IFJ75_18875.
* trans-Anhydromevalonate 5-phosphate <=> Isopentenyl phosphate. trans-Anhydromevalonate 5-phosphate <=> Isopentenyl phosphate + CO2 (R12895, EC 4.1.1.126). Catalysed by flavin prenyltransferase: IFJ75_02305.
* 2-Phosphoglycolate <=> Glycolate. 2-Phosphoglycolate + H2O <=> Glycolate + Orthophosphate (R01334, EC 3.1.3.18). Catalysed by phosphoglycolate phosphatase: IFJ75_02200, IFJ75_09970.
* Hydrogen peroxide <=> Oxygen. 2 Hydrogen peroxide <=> Oxygen + 2 H2O (R00009, EC 1.11.1.6). Catalysed by catalase: IFJ75_04865, IFJ75_13365.
* Glycine <=> L-Serine. 5,10-Methylenetetrahydrofolate + Glycine + H2O <=> Tetrahydrofolate + L-Serine (R00945, EC 2.1.2.1). Catalysed by glycine hydroxymethyltransferase: IFJ75_08760.
* Hydroxypyruvate <=> D-Glycerate. D-Glycerate + NAD+ <=> Hydroxypyruvate + NADH + H+ (R01388, EC 1.1.1.26). Catalysed by glyoxylate reductase: IFJ75_15400.
* D-Glycerate <=> 3-Phospho-D-glycerate. ATP + D-Glycerate <=> ADP + 3-Phospho-D-glycerate (R01514, EC 2.7.1.31). Catalysed by D-glycerate 3-kinase: IFJ75_16410.
* Glycine <=> Ammonia. Glycine + Tetrahydrofolate + NAD+ <=> 5,10-Methylenetetrahydrofolate + Ammonia + CO2 + NADH + H+ (R01221, EC 1.4.1.27). Catalysed by glycine cleavage system P protein (glycine dehydrogenase) subunit 1: gcvPA (IFJ75_05545); glycine cleavage system P protein (glycine dehydrogenase) subunit 2: gcvPB (IFJ75_05555); dihydrolipoyl dehydrogenase: lpdA (IFJ75_06760), lpdA (IFJ75_14830), lpdA (IFJ75_15640); glycine cleavage system T protein (aminomethyltransferase): gcvT (IFJ75_05535); glycine cleavage system H protein: gcvH (IFJ75_05540).
* Demethylmenaquinol <=> Menaquinol. Demethylmenaquinol + S-Adenosyl-L-methionine <=> Menaquinol + S-Adenosyl-L-homocysteine (R09736, EC 2.1.1.163). Catalysed by demethylmenaquinone methyltransferase / 2-methoxy-6-polyprenyl-1,4-benzoquinol methylase: IFJ75_14530.
* 3,4-Dihydroxy-L-phenylalanine <=> 4,5-seco-Dopa. 3,4-Dihydroxy-L-phenylalanine + Oxygen <=> 4,5-seco-Dopa (R08836, EC 1.13.11.-). Catalysed by 4,5-DOPA dioxygenase extradiol: ygiD (IFJ75_06680).
* D-Mannose 6-phosphate <=> D-Mannose 1-phosphate (R01818, EC 5.4.2.8). Catalysed by phosphomannomutase / phosphoglucomutase: IFJ75_14135.
* Glycine <=> 5-Aminolevulinate. Succinyl-CoA + Glycine <=> 5-Aminolevulinate + CoA + CO2 (R00830, EC 2.3.1.37). Catalysed by 5-aminolevulinate synthase: hemA (IFJ75_08775).
* Anthraniloyl-CoA <=> 2-Methylquinolin-4-ol. Anthraniloyl-CoA + 2 Malonyl-CoA <=> 2-Methylquinolin-4-ol + 3 CO2 + 3 CoA (R12049, EC 2.3.1.-). Catalysed by acyl carrier protein: IFJ75_08885.
* Indoleglycerol phosphate <=> Indole. Indoleglycerol phosphate <=> Indole + D-Glyceraldehyde 3-phosphate (R02340, EC 4.2.1.20). Catalysed by tryptophan synthase alpha chain: IFJ75_14040; tryptophan synthase beta chain: trpB.
* L-Methionine <=> S-Adenosyl-L-methionine. Orthophosphate + Diphosphate + S-Adenosyl-L-methionine <=> ATP + L-Methionine + H2O (R00177, EC 2.5.1.6). Catalysed by S-adenosylmethionine synthetase: IFJ75_17550.
* L-Tryptophan <=> 7-Chloro-L-tryptophan. L-Tryptophan + FADH2 + Cl- + Oxygen + H+ <=> 7-Chloro-L-tryptophan + FAD + 2 H2O (R09570, EC 1.14.19.9). Catalysed by tryptophan 7-halogenase: IFJ75_05080, IFJ75_05115, IFJ75_05120.
* Canthaxanthin <=> Phoenicoxanthin. Canthaxanthin + 2 Reduced ferredoxin + H+ + Oxygen <=> Phoenicoxanthin + 2 Oxidized ferredoxin + H2O (R07568, EC 1.14.15.24). Catalysed by beta-carotene 3-hydroxylase: IFJ75_10140.
* Phoenicoxanthin <=> Astaxanthin. Phoenicoxanthin + 2 Reduced ferredoxin + H+ + Oxygen <=> Astaxanthin + 2 Oxidized ferredoxin + H2O (R07572, EC 1.14.15.24). Catalysed by beta-carotene 3-hydroxylase: IFJ75_10140.
* Chorismate <=> Prephenate (R01715, EC 5.4.99.5). Catalysed by chorismate mutase / prephenate dehydratase: IFJ75_09920.
* Prephenate <=> Phenylpyruvate. Prephenate <=> Phenylpyruvate + H2O + CO2 (R01373, EC 4.2.1.51). Catalysed by prephenate dehydratase: IFJ75_09925; chorismate mutase / prephenate dehydratase: IFJ75_09920.
* Phenylpyruvate <=> L-Phenylalanine. L-Phenylalanine + 2-Oxoglutarate <=> Phenylpyruvate + L-Glutamate (R00694, EC 2.6.1.1, 2.6.1.9). Catalysed by aspartate aminotransferase: IFJ75_09215; histidinol-phosphate aminotransferase: IFJ75_15015.
* L-Arogenate <=> L-Phenylalanine. L-Arogenate <=> L-Phenylalanine + H2O + CO2 (R00691, EC 4.2.1.51). Catalysed by prephenate dehydratase: IFJ75_09925; chorismate mutase / prephenate dehydratase: IFJ75_09920.
* 3-Dehydroshikimate <=> 3,4-Dihydroxybenzoate. 3-Dehydroshikimate <=> 3,4-Dihydroxybenzoate + H2O (R01627, EC 4.2.1.118). Catalysed by 3-dehydroshikimate dehydratase: IFJ75_11165.
* L-Glutamate + L-Cysteine => gamma-L-Glutamyl-L-cysteine. ATP + L-Glutamate + L-Cysteine <=> ADP + Orthophosphate + gamma-L-Glutamyl-L-cysteine (R00894, EC 6.3.2.2). Catalysed by glutamate---cysteine ligase: IFJ75_19255.
* trans,trans-Farnesyl diphosphate <=> di-trans,poly-cis-Undecaprenyl diphosphate. trans,trans-Farnesyl diphosphate + 8 Isopentenyl diphosphate <=> di-trans,poly-cis-Undecaprenyl diphosphate + 8 Diphosphate (R06447, EC 2.5.1.31). Catalysed by undecaprenyl diphosphate synthase: uppS (IFJ75_06985).
* trans,trans-Farnesyl diphosphate <=> all-trans-Octaprenyl diphosphate. trans,trans-Farnesyl diphosphate + 5 Isopentenyl diphosphate <=> all-trans-Octaprenyl diphosphate + 5 Diphosphate (R09248, EC 2.5.1.90). Catalysed by octaprenyl-diphosphate synthase: IFJ75_09225.
* Acyl-carrier protein + Malonyl-CoA <=> Malonyl-[acyl-carrier protein]. Malonyl-CoA + Acyl-carrier protein <=> CoA + Malonyl-[acyl-carrier protein] (R01626, EC 2.3.1.39). Catalysed by [acyl-carrier-protein] S-malonyltransferase: fabD (IFJ75_08895).
* Acetyl-CoA <=> Malonyl-CoA. ATP + Acetyl-CoA + HCO3- <=> ADP + Orthophosphate + Malonyl-CoA (R00742, EC 6.4.1.2). Catalysed by acetyl-CoA carboxylase, biotin carboxylase subunit: accC (IFJ75_06135); acetyl-CoA carboxylase carboxyl transferase subunit alpha: IFJ75_05615; acetyl-CoA carboxylase carboxyl transferase subunit beta: IFJ75_14035; acetyl-CoA carboxylase biotin carboxyl carrier protein: accB (IFJ75_06140).
* Acetate <=> Acetyl-CoA. ATP + Acetate + CoA <=> AMP + Diphosphate + Acetyl-CoA (R00235, EC 6.2.1.1). Catalysed by acetyl-CoA synthetase: acs (IFJ75_05160).
* Propanoyl-CoA + Acetyl-CoA <=> 2-Methylacetoacetyl-CoA. Propanoyl-CoA + Acetyl-CoA <=> CoA + 2-Methylacetoacetyl-CoA (R00927, EC 2.3.1.16). Catalysed by acetyl-CoA acyltransferase: IFJ75_15520.
* cis-beta-D-Glucosyl-2-hydroxycinnamate <=> cis-2-Hydroxycinnamate. cis-beta-D-Glucosyl-2-hydroxycinnamate + H2O <=> cis-2-Hydroxycinnamate + D-Glucose (R04998, EC 3.2.1.21). Catalysed by beta-glucosidase: IFJ75_05090, IFJ75_05105, bglX (IFJ75_12390), IFJ75_12700; beta-glucosidase: IFJ75_06465, IFJ75_10065.
* Malonyl-CoA <=> Dodecanoyl-[acyl-carrier protein]. Malonyl-CoA + Acetyl-CoA <=> Dodecanoyl-[acyl-carrier protein] (R11671). Catalysed by 3-oxoacyl-[acyl-carrier protein] reductase: IFJ75_05470, fabG (IFJ75_08890), IFJ75_15635; enoyl-[acyl-carrier protein] reductase I: IFJ75_15420; [acyl-carrier-protein] S-malonyltransferase: fabD.
* L-Aspartate <=> Oxaloacetate. L-Aspartate + 2-Oxoglutarate <=> Oxaloacetate + L-Glutamate (R00355, EC 2.6.1.1). Catalysed by aspartate aminotransferase: IFJ75_09215.
* Pyruvate <=> Phosphoenolpyruvate. ATP + Pyruvate <=> ADP + Phosphoenolpyruvate (R00200, EC 2.7.1.40). Catalysed by pyruvate kinase: pyk (IFJ75_05405).
* Pyruvate <=> Acetyl-CoA. Pyruvate + CoA + NAD+ <=> Acetyl-CoA + CO2 + NADH + H+ (R00209, EC 1.2.1.104). Catalysed by pyruvate dehydrogenase E1 component subunit alpha: pdhA (IFJ75_06735); pyruvate dehydrogenase E1 component subunit beta: IFJ75_06740; dihydrolipoyl dehydrogenase: lpdA; pyruvate dehydrogenase E2 component (dihydrolipoyllysine-residue acetyltransferase): IFJ75_06750.
* Oxaloacetate <=> Phosphoenolpyruvate. GTP + Oxaloacetate <=> GDP + Phosphoenolpyruvate + CO2 (R00431, EC 4.1.1.32). Catalysed by phosphoenolpyruvate carboxykinase (GTP): IFJ75_03815.
* Oxaloacetate <=> Phosphoenolpyruvate. ITP + Oxaloacetate <=> IDP + Phosphoenolpyruvate + CO2 (R00726, EC 4.1.1.32). Catalysed by phosphoenolpyruvate carboxykinase (GTP): IFJ75_03815.
* 4-Coumarate <=> 4-Hydroxystyrene. 4-Coumarate <=> 4-Hydroxystyrene + CO2 (R02952, EC 4.1.1.102). Catalysed by flavin prenyltransferase: IFJ75_02305.
* Sinapyl alcohol <=> Syringyl lignin (R03919, EC 1.11.1.21). Catalysed by catalase-peroxidase: katG (IFJ75_17670).
* Dopamine <=> 3,4-Dihydroxyphenylacetaldehyde. Dopamine + H2O + Oxygen <=> 3,4-Dihydroxyphenylacetaldehyde + Ammonia + Hydrogen peroxide (R04300, EC 1.4.3.4). Catalysed by monoamine oxidase: IFJ75_01810, IFJ75_17490.
* L-Tyrosine <=> 3-(4-Hydroxyphenyl)pyruvate. L-Tyrosine + 2-Oxoglutarate <=> 3-(4-Hydroxyphenyl)pyruvate + L-Glutamate (R00734, EC 2.6.1.1, 2.6.1.9). Catalysed by aspartate aminotransferase: IFJ75_09215; histidinol-phosphate aminotransferase: IFJ75_15015.
* Coniferyl alcohol <=> Guaiacyl lignin (R02596, EC 1.11.1.21). Catalysed by catalase-peroxidase: katG.
* 4-Coumaryl alcohol <=> p-Hydroxyphenyl lignin (R04007, EC 1.11.1.21). Catalysed by catalase-peroxidase: katG.
* all-trans-Neurosporene <=> beta-Zeacarotene (R04801, EC 5.5.1.19). Catalysed by lycopene beta-cyclase: crtY.
* Dimethylallyl diphosphate <=> tRNA containing 6-isopentenyladenosine. Dimethylallyl diphosphate + tRNA adenine <=> Diphosphate + tRNA containing 6-isopentenyladenosine (R01122, EC 2.5.1.75). Catalysed by tRNA dimethylallyltransferase: miaA (IFJ75_07330).
* Dimethylallyl diphosphate <=> 1-Hydroxy-2-methyl-2-butenyl 4-diphosphate. Dimethylallyl diphosphate + 2 Oxidized ferredoxin + H2O <=> 1-Hydroxy-2-methyl-2-butenyl 4-diphosphate + 2 Reduced ferredoxin + 2 H+ (R08210, EC 1.17.7.4). Catalysed by 4-hydroxy-3-methylbut-2-en-1-yl diphosphate reductase: ispH.
* Menaquinone <=> Menaquinol. Menaquinone + H+ + NADH <=> Menaquinol + NAD+ (R02964, EC 1.6.5.2). Catalysed by NAD(P)H dehydrogenase (quinone): wrbA (IFJ75_06675).
* Isochorismate <=> Salicylate. Isochorismate <=> Salicylate + Pyruvate (R06602, EC 4.2.99.21). Catalysed by isochorismate pyruvate lyase: IFJ75_10250.
* Phylloquinol <=> Phylloquinone. Phylloquinone + NADH + H+ <=> Phylloquinol + NAD+ (R03816, EC 1.6.5.2). Catalysed by NAD(P)H dehydrogenase (quinone): wrbA.
* 2-Oxoglutarate <=> Succinyl-CoA. 2-Oxoglutarate + CoA + NAD+ <=> Succinyl-CoA + CO2 + NADH + H+ (R08549, EC 1.2.1.105). Catalysed by 2-oxoglutarate dehydrogenase E1 component: IFJ75_16115; dihydrolipoyl dehydrogenase: lpdA; 2-oxoglutarate dehydrogenase E2 component (dihydrolipoamide succinyltransferase): odhB (IFJ75_16120).
* L-Glutamate <=> 2-Oxoglutarate. 2 L-Glutamate + NADP+ <=> L-Glutamine + 2-Oxoglutarate + NADPH + H+ (R00114, EC 1.4.1.13). Catalysed by glutamate synthase (NADPH) large chain: gltB (IFJ75_12515); glutamate synthase (NADPH) small chain: IFJ75_12510.
* L-Glutamate <=> L-Glutamyl 5-phosphate. ATP + L-Glutamate <=> ADP + L-Glutamyl 5-phosphate (R00239, EC 2.7.2.11). Catalysed by glutamate 5-kinase: IFJ75_00890.
* N-Acetyl-L-glutamate <=> N-Acetyl-L-glutamate 5-phosphate. ATP + N-Acetyl-L-glutamate <=> ADP + N-Acetyl-L-glutamate 5-phosphate (R02649, EC 2.7.2.8). Catalysed by acetylglutamate kinase: argB (IFJ75_18410).
* Uroporphyrinogen I <=> Coproporphyrinogen I. Uroporphyrinogen I <=> Coproporphyrinogen I + 4 CO2 (R04972, EC 4.1.1.37). Catalysed by uroporphyrinogen decarboxylase: IFJ75_17125.
* Heme <=> Heme O. Heme + H2O + trans,trans-Farnesyl diphosphate <=> Heme O + Diphosphate (R07411, EC 2.5.1.141). Catalysed by heme o synthase: IFJ75_18230.
* Heme O <=> Heme A. Heme O + H2O + 2 Acceptor <=> Heme A + 2 Reduced acceptor (R07412, EC 1.17.99.9). Catalysed by heme a synthase: IFJ75_07940.
* 3-Phospho-D-glycerate <=> 3-Phospho-D-glyceroyl phosphate. ATP + 3-Phospho-D-glycerate <=> ADP + 3-Phospho-D-glyceroyl phosphate (R01512, EC 2.7.2.3). Catalysed by phosphoglycerate kinase: IFJ75_01355.
* 3-Phospho-D-glycerate <=> 3-Phosphonooxypyruvate. 3-Phospho-D-glycerate + NAD+ <=> 3-Phosphonooxypyruvate + NADH + H+ (R01513, EC 1.1.1.95). Catalysed by D-3-phosphoglycerate dehydrogenase / 2-oxoglutarate reductase: IFJ75_03205, serA (IFJ75_09385).
* L-Serine <=> Pyruvate. L-Serine <=> Pyruvate + Ammonia (R00220, EC 4.3.1.19). Catalysed by threonine dehydratase: ilvA (IFJ75_13035), IFJ75_15200, IFJ75_17185.
* O-Phospho-L-serine <=> 3-Phosphonooxypyruvate. O-Phospho-L-serine + 2-Oxoglutarate <=> 3-Phosphonooxypyruvate + L-Glutamate (R04173, EC 2.6.1.52). Catalysed by phosphoserine aminotransferase: IFJ75_01320.
* L-Serine <=> L-Cysteine. L-Serine + Hydrogen sulfide <=> L-Cysteine + H2O (R00891, EC 4.2.1.22). Catalysed by cystathionine beta-synthase: IFJ75_09335.
* L-Serine <=> L-Cystathionine. L-Serine + L-Homocysteine <=> L-Cystathionine + H2O (R01290, EC 4.2.1.22). Catalysed by cystathionine beta-synthase: IFJ75_09335.
* L-Cystathionine <=> L-Cysteine. L-Cystathionine + H2O <=> L-Cysteine + Ammonia + 2-Oxobutanoate (R01001, EC 4.4.1.1). Catalysed by cystathionine gamma-lyase: IFJ75_09320.
* L-Cystathionine <=> L-Homocysteine. L-Cystathionine + H2O <=> L-Homocysteine + Ammonia + Pyruvate (R01286, EC 4.4.1.13). Catalysed by cysteine-S-conjugate beta-lyase: metC (IFJ75_05770).
* L-Homocysteine <=> L-Methionine. 5-Methyltetrahydrofolate + L-Homocysteine <=> Tetrahydrofolate + L-Methionine (R00946, EC 2.1.1.13). Catalysed by 5-methyltetrahydrofolate--homocysteine methyltransferase: metH (IFJ75_01800), IFJ75_01815.
* 2-(2'-Methylthio)ethylmalic acid <=> 3-(2'-Methylthio)ethylmalic acid (R08620, EC 4.2.1.170). Catalysed by 3-isopropylmalate/(R)-2-methylmalate dehydratase large subunit: leuC.
* 2-Oxo-5-methylthiopentanoic acid <=> Homomethionine. 2-Oxo-5-methylthiopentanoic acid + L-Amino acid <=> Homomethionine + 2-Oxo acid (R08622, EC 2.6.1.-). Catalysed by branched-chain amino acid aminotransferase: IFJ75_14225.
* 2-Phospho-D-glycerate <=> Phosphoenolpyruvate. 2-Phospho-D-glycerate <=> Phosphoenolpyruvate + H2O (R00658, EC 4.2.1.11). Catalysed by enolase 1/2/3: eno (IFJ75_06725).
* 2-Phospho-D-glycerate <=> 3-Phospho-D-glycerate (R01518, EC 5.4.2.11). Catalysed by 2,3-bisphosphoglycerate-dependent phosphoglycerate mutase: gpmA (IFJ75_14140).
* Ammonia <=> L-Glutamine. L-Glutamine + H2O <=> L-Glutamate + Ammonia (R00256, EC 3.5.1.2, 6.3.5.5). Catalysed by carbamoyl-phosphate synthase large subunit: carB; carbamoyl-phosphate synthase small subunit: carA; phosphoribosylformylglycinamidine synthase subunit PurQ / glutaminase: purQ (IFJ75_01500).
* L-Proline <=> (S)-1-Pyrroline-5-carboxylate. L-Proline + NAD+ <=> (S)-1-Pyrroline-5-carboxylate + NADH + H+ (R01248, EC 1.5.1.2). Catalysed by pyrroline-5-carboxylate reductase: IFJ75_10580.
* L-Proline <=> (S)-1-Pyrroline-5-carboxylate. L-Proline + NADP+ <=> (S)-1-Pyrroline-5-carboxylate + NADPH + H+ (R01251, EC 1.5.1.2). Catalysed by pyrroline-5-carboxylate reductase: IFJ75_10580.
* L-Proline <=> (S)-1-Pyrroline-5-carboxylate. L-Proline + Quinone <=> (S)-1-Pyrroline-5-carboxylate + Hydroquinone (R01253, EC 1.5.5.2). Catalysed by RHH-type transcriptional regulator, proline utilization regulon repressor / proline dehydrogenase / delta 1-pyrroline-5-carboxylate dehydrogenase: putA (IFJ75_15335).
* ATP + Glycerol <=> ADP + sn-Glycerol 3-phosphate (R00847, EC 2.7.1.30). Catalysed by glycerol kinase: glpK (IFJ75_17180).

This pathway is Biosynthesis of secondary metabolites - Brevundimonas goettingensis.
KEGG pathway bgoe01110
